One subsystem of 1431450.3 (emmamglass/PATHGENN), a genome-scale metabolic model of Helicobacter pylori PMSS1: 7 reactions and 8 genes.
The model file names no subsystems; reactions are grouped by the subsystem or pathway that their identifiers have in BiGG, VMH, KEGG or MetaCyc, so a group may be only a fragment of its pathway.
Identifiers like hcn:HPB14_03820 are KEGG genes, often of other species, which seem to stand in for this genome's matching genes.

1. D-Allose-6-Phosphate Aldose-Ketose-Isomerase, EC 5.3.1.-
   D-Allose 6-phosphate <-> Allulose 6-phosphate  (cytosol)
   Genes: hcn:HPB14_03820 or pcay:FRD00_24375

2. Mannose-1-Phosphate Guanylyltransferase, EC 2.7.7.13
   D-Mannose1-phosphate + GTP -> PPi + GDP-mannose  (cytosol)
   Genes: hcn:HPB14_00205

3. GDP-D-mannose 4,6-dehydratase, EC 4.2.1.47
   GDP-mannose -> GDP-4-dehydro-D-rhamnose + H2O  (cytosol)
   Genes: hpg:HPG27_39

4. GDP-L-fucose synthase, EC 1.1.1.271
   NADPH + H+ + GDP-4-dehydro-D-rhamnose <-> GDP-L-fucose + NADP  (cytosol)
   Genes: hpa:HPAG1_0042

5. D-Fructose 1-phosphate D-glyceraldehyde-3-phosphate-lyase, EC 4.1.2.13
   D-fructose-1-phosphate <-> D-Glyceraldehyde + Glycerone-phosphate  (cytosol)
   Genes: hpc:HPPC_00890

6. L-Fuculose-1-Phosphate Lactaldehyde-Lyase, EC 4.1.2.17
   L-Fuculose1-phosphate <-> L-Lactaldehyde + Glycerone-phosphate  (cytosol)
   Genes: hpa:HPAG1_0112

7. D-Mannose 6-phosphate 1,6-phosphomutase, EC 5.4.2.8
   D-Mannose1-phosphate <-> D-mannose-6-phosphate  (cytosol)
   Genes: hpe:HPELS_06625

Genes: hpg:HPG27_39, hcn:HPB14_03820, pcay:FRD00_24375, hcn:HPB14_00205, hpa:HPAG1_0042, hpc:HPPC_00890, hpa:HPAG1_0112, hpe:HPELS_06625

Subsystem: Fructose and mannose metabolism